Riboflavin metabolism in Veillonella seminalis (metagenomic species pangenome msp_0923)
Subsystem of Gut microbiome atlas model msp_0923, a genome-scale metabolic model of Veillonella seminalis (metagenomic species pangenome msp_0923). It holds 10 reactions.
The model file names no subsystems; reactions are grouped by the subsystem or pathway that their identifiers have in BiGG, VMH, KEGG or MetaCyc, so a group may be only a fragment of its pathway.

1. GTP 7,8-8,9-dihydrolase (pyrophosphate-forming) (rxn00300), EC 3.5.4.25
   3 H2O + GTP -> PPi + Formate + H+ + 2,5-Diamino-6-(5'-phosphoribosylamino)-4-pyrimidineone  (cytosol)

2. 2,5-Diamino-6-hydroxy-4-(5-phosphoribosylamino)-pyrimidine (rxn02475), EC 3.5.4.26
   H2O + H+ + 2,5-Diamino-6-(5'-phosphoribosylamino)-4-pyrimidineone -> NH3 + 5-Amino-6--5-phosphoribosylaminouracil  (cytosol)

3. 5-amino-6-(5-phosphoribitylamino)uracil:NADP+ 1'-oxidoreductase (rxn02474), EC 1.1.1.193
   NADPH + H+ + 5-Amino-6--5-phosphoribosylaminouracil -> NADP + 5-Amino-6--5-phosphoribitylaminouracil  (cytosol)

4. pyrimidine phosphatase (rxn05039), EC 3.1.3.-
   H2O + 5-Amino-6--5-phosphoribitylaminouracil -> Phosphate + H+ + 4--1-D-Ribitylamino-5-aminouracil  (cytosol)

5. 6,7-Dimethyl-8-(1-D-ribityl)lumazine:6,7-dimethyl-8-(1-D-ribityl) (rxn03080), EC 2.5.1.9
   4--1-D-Ribitylamino-5-aminouracil + 3-4-dihydroxy-2-butanone4-phosphate <-> 2 H2O + Phosphate + H+ + 6-7-Dimethyl-8--1-D-ribityllumazine  (cytosol)

6. 6,7-Dimethyl-8-(1-D-ribityl)lumazine:6,7-dimethyl-8-(1-D-ribityl) (rxn00048), EC 2.5.1.9
   2 6-7-Dimethyl-8--1-D-ribityllumazine -> Riboflavin + 4--1-D-Ribitylamino-5-aminouracil  (cytosol)

7. ATP:riboflavin 5'-phosphotransferase (rxn00392), EC 2.7.1.26
   ATP + Riboflavin -> ADP + FMN  (cytosol)

8. ATP:FMN adenylyltransferase (rxn00122), EC 2.7.7.2
   ATP + FMN -> PPi + FAD  (cytosol)

9. Riboflavin-5-phosphate phosphohydrolase (acid optimum) (rxn00391), EC 3.1.3.2
   H2O + FMN -> Phosphate + H+ + Riboflavin  (cytosol)

10. 3,4-Dihydroxy-2-butanone 4-phosphate synthase (rxn05040), EC 4.1.99.12
   D-Ribulose5-phosphate -> Formate + H+ + 3-4-dihydroxy-2-butanone4-phosphate  (cytosol)